SRR9206455.asm1 (Gibbons-Lab/2021_microbiome_course_data): Cell Envelope Biosynthesis
Organism: an organism or community that the file does not name
46 reactions and 28 genes.
The model file names no subsystems; reactions are grouped by the subsystem or pathway that their identifiers have in BiGG, VMH, KEGG or MetaCyc, so a group may be only a fragment of its pathway.

- (R)-3-Hydroxyoctanoyl-[acyl-carrier protein] => H2O + Trans-Oct-2-enoyl-[acyl-carrier protein] in the cytosol. 3-hydroxyacyl-[acyl-carrier-protein] dehydratase (n-C8:0) (EC 2.3.1.-, 2.3.1.85, 2.3.1.86, 4.2.1.58, 4.2.1.59, 4.2.1.61), encoded by k141_34_10. KEGG R04537; MetaNetX MNXR94888.
- H+ + Nicotinamide adenine dinucleotide - reduced + Trans-Oct-2-enoyl-[acyl-carrier protein] => Nicotinamide adenine dinucleotide + Octanoyl-ACP (n-C8:0ACP) in the cytosol. Enoyl-[acyl-carrier-protein] reductase (NADH) (n-C8:0) (EC 2.3.1.-), encoded by k141_18_20. MetaNetX MNXR97867.
- H2O + Octanoyl-ACP (n-C8:0ACP) => Acyl carrier protein + H+ + Octanoate (n-C8:0) in the cytosol. Fatty-acyl-ACP hydrolase (EC 3.1.2.21), no gene assigned. MetaNetX MNXR99125.
- Acyl carrier protein + ATP + Tetradecenoate (n-C14:1) => AMP + Diphosphate + Cis-tetradec-7-enoyl-[acyl-carrier protein] (n-C14:1) in the cytosol. Acyl-[acyl-carrier-protein] synthetase  (n-C14:1) (EC 6.2.1.20), encoded by k141_16_9 or k141_56_32. MetaNetX MNXR95141.
- Acyl carrier protein + ATP + Hexadecenoate (n-C16:1) => AMP + Cis-hexadec-9-enoyl-[acyl-carrier protein] (n-C16:1) + Diphosphate in the cytosol. Acyl-[acyl-carrier-protein] synthetase  (n-C16:1), encoded by k141_16_9 or k141_56_32. MetaNetX MNXR95143.
- Acyl carrier protein + ATP + Dodecanoate (n-C12:0) => AMP + Dodecanoyl-ACP (n-C12:0ACP) + Diphosphate in the cytosol. Acyl-[acyl-carrier-protein] synthetase  (n-C12:0) (EC 6.2.1.), encoded by k141_16_9 or k141_56_32. MetaNetX MNXR95146.
- Acyl carrier protein + ATP + Octanoate (n-C8:0) => AMP + Octanoyl-ACP (n-C8:0ACP) + Diphosphate in the cytosol. Acyl-[acyl-carrier-protein] synthetase  (n-C8:0) (EC 6.2.1.), encoded by k141_16_9 or k141_56_32. MetaNetX MNXR95148.
- 2 D-Alanine + ATP <=> ADP + D-Alanyl-D-alanine + H+ + Phosphate in the cytosol. D-alanine-D-alanine ligase (reversible) (EC 6.3.2.4), encoded by k141_46_347 or k141_58_62. Rhea 11224, 11225; KEGG R01150; MetaNetX MNXR95678.
- D-Alanyl-D-alanine + ATP + UDP-N-acetylmuramoyl-L-alanyl-D-gamma-glutamyl-meso-2,6-diaminopimelate => ADP + H+ + Phosphate + UDP-N-acetylmuramoyl-L-alanyl-D-glutamyl-meso-2,6-diaminopimeloyl-D-alanyl-D-alanine in the cytosol. UDP-N-acetylmuramoyl-L-alanyl-D-glutamyl-meso-2,6-diaminopimeloyl-D-alanyl-D-alanine synthetase (EC 6.3.2.10), encoded by k141_26_22. MetaNetX MNXR105094.
- Undecaprenyl phosphate + UDP-N-acetylmuramoyl-L-alanyl-D-glutamyl-meso-2,6-diaminopimeloyl-D-alanyl-D-alanine => Undecaprenyl-diphospho-N-acetylmuramoyl-L-alanyl-D-glutamyl-meso-2,6-diaminopimeloyl-D-alanyl-D-alanine + UMP in the cytosol. Phospho-N-acetylmuramoyl-pentapeptide-transferase (meso-2,6-diaminopimelate) (EC 2.7.8.13), encoded by k141_46_60. MetaNetX MNXR102373.
- UDP-N-acetyl-D-glucosamine + Undecaprenyl-diphospho-N-acetylmuramoyl-L-alanyl-D-glutamyl-meso-2,6-diaminopimeloyl-D-alanyl-D-alanine => H+ + Undecaprenyl-diphospho-N-acetylmuramoyl-(N-acetylglucosamine)-L-ala-D-glu-meso-2,6-diaminopimeloyl-D-ala-D-ala + UDP in the cytosol. UDP-N-acetylglucosamine-N-acetylmuramyl-(pentapeptide)pyrophosphoryl-undecaprenol N-acetylglucosamine transferase (EC 2.4.1.227), encoded by k141_46_287. Rhea 31227, 31228; KEGG R05032, R06174; MetaNetX MNXR139325.
- ATP [cytosol] + Coenzyme A [cytosol] + Decanoate (n-C10:0) [periplasm] + H+ [periplasm] => AMP [cytosol] + Decanoyl-CoA (n-C10:0CoA) [cytosol] + H+ [cytosol] + Diphosphate [cytosol]. Fatty-acid-CoA ligase (decanoate transport via vectoral Co-A coupling), encoded by k141_50_161 or k141_56_32 or k141_58_153 or k141_62_136. MetaNetX MNXR99142.
- Decanoyl-CoA (n-C10:0CoA) + H2O => Coenzyme A + Decanoate (n-C10:0) + H+ in the cytosol. Fatty-acid-CoA thioesterase (decanoate) (EC 3.1.2.2), no gene assigned. MetaNetX MNXR99127.
- ATP [cytosol] + Coenzyme A [cytosol] + Dodecanoate (n-C12:0) [periplasm] + H+ [periplasm] => AMP [cytosol] + Dodecanoyl-CoA (n-C12:0CoA) [cytosol] + H+ [cytosol] + Diphosphate [cytosol]. Fatty-acid-CoA ligase (dodecanoate transport via vectoral Co-A coupling), encoded by k141_50_161 or k141_56_32 or k141_58_153 or k141_62_136. MetaNetX MNXR99144.
- Dodecanoyl-CoA (n-C12:0CoA) + H2O => Coenzyme A + Dodecanoate (n-C12:0) + H+ in the cytosol. Fatty-acid-CoA thioesterase (dodecanoate) (EC 3.1.2.2), no gene assigned. MetaNetX MNXR99128.
- ATP [cytosol] + Coenzyme A [cytosol] + H+ [periplasm] + Tetradecanoate (n-C14:0) [periplasm] => AMP [cytosol] + H+ [cytosol] + Diphosphate [cytosol] + Tetradecanoyl-CoA (n-C14:0CoA) [cytosol]. Fatty-acid-CoA ligase (tetradecanoate transport via vectoral Co-A coupling), encoded by k141_50_161 or k141_56_32 or k141_58_153 or k141_62_136. MetaNetX MNXR99147.
- H2O + Tetradecanoyl-CoA (n-C14:0CoA) => Coenzyme A + H+ + Tetradecanoate (n-C14:0) in the cytosol. Fatty-acid-CoA thioesterase (tetradecanoate) (EC 3.1.2.2), no gene assigned. MetaNetX MNXR99129.
- ATP [cytosol] + Coenzyme A [cytosol] + H+ [periplasm] + Tetradecenoate (n-C14:1) [periplasm] => AMP [cytosol] + H+ [cytosol] + Diphosphate [cytosol] + Tetradecenoyl-CoA (n-C14:1CoA) [cytosol]. Fatty-acid-CoA ligase (tetradecenoate transport via vectoral Co-A coupling), encoded by k141_50_161 or k141_56_32 or k141_58_153 or k141_62_136. MetaNetX MNXR99149.
- H2O + Tetradecenoyl-CoA (n-C14:1CoA) => Coenzyme A + H+ + Tetradecenoate (n-C14:1) in the cytosol. Fatty-acid-CoA thioesterase (tetradecenoate), no gene assigned. MetaNetX MNXR99130.
- ATP [cytosol] + Coenzyme A [cytosol] + H+ [periplasm] + Hexadecanoate (n-C16:0) [periplasm] => AMP [cytosol] + H+ [cytosol] + Palmitoyl-CoA (n-C16:0CoA) [cytosol] + Diphosphate [cytosol]. Fatty-acid-CoA ligase (hexadecanoate transport via vectoral Co-A coupling), encoded by k141_50_161 or k141_56_32 or k141_58_153 or k141_62_136. Rhea 51716, 51717; MetaNetX MNXR99155.
- H2O + Palmitoyl-CoA (n-C16:0CoA) => Coenzyme A + H+ + Hexadecanoate (n-C16:0) in the cytosol. Fatty-acid-CoA thioesterase (hexadecanoate) (EC 3.1.2.2, 3.1.2.22), no gene assigned. Rhea 16645, 16646; KEGG R01274; MetaNetX MNXR99131.
- ATP [cytosol] + Coenzyme A [cytosol] + H+ [periplasm] + Hexadecenoate (n-C16:1) [periplasm] => AMP [cytosol] + H+ [cytosol] + Hexadecenoyl-CoA (n-C16:1CoA) [cytosol] + Diphosphate [cytosol]. Fatty-acid-CoA ligase (hexadecenoate transport via vectoral Co-A coupling), encoded by k141_50_161 or k141_56_32 or k141_58_153 or k141_62_136. MetaNetX MNXR99158.
- H2O + Hexadecenoyl-CoA (n-C16:1CoA) => Coenzyme A + H+ + Hexadecenoate (n-C16:1) in the cytosol. Fatty-acid-CoA thioesterase (hexadecenoate), no gene assigned. MetaNetX MNXR99132.
- ATP [cytosol] + Coenzyme A [cytosol] + H+ [periplasm] + Octadecanoate (n-C18:0) [periplasm] => AMP [cytosol] + H+ [cytosol] + Diphosphate [cytosol] + Stearoyl-CoA (n-C18:0CoA) [cytosol]. Fatty-acid-CoA ligase (octadecanoate transport via vectoral Co-A coupling), encoded by k141_50_161 or k141_56_32 or k141_58_153 or k141_62_136. Rhea 51720, 51721; MetaNetX MNXR99167.
- H2O + Stearoyl-CoA (n-C18:0CoA) => Coenzyme A + H+ + Octadecanoate (n-C18:0) in the cytosol. Fatty-acid-CoA thioesterase (octadecanoate) (EC 3.1.2.2), no gene assigned. Rhea 30139, 30140; KEGG R08174; MetaNetX MNXR99133.
- ATP [cytosol] + Coenzyme A [cytosol] + H+ [periplasm] + Octadecenoate (n-C18:1) [periplasm] => AMP [cytosol] + H+ [cytosol] + Octadecenoyl-CoA (n-C18:1CoA) [cytosol] + Diphosphate [cytosol]. Fatty-acid-CoA ligase (octadecenoate transport via vectoral Co-A coupling), encoded by k141_50_161 or k141_56_32 or k141_58_153 or k141_62_136. MetaNetX MNXR99173.
- H2O + Octadecenoyl-CoA (n-C18:1CoA) => Coenzyme A + H+ + Octadecenoate (n-C18:1) in the cytosol. Fatty-acid-CoA thioesterase (octadecenoate), no gene assigned. MetaNetX MNXR99134.
- ATP [cytosol] + Coenzyme A [cytosol] + H+ [periplasm] + Hexanoate (n-C6:0) [periplasm] => AMP [cytosol] + H+ [cytosol] + Hexanoyl-CoA (n-C6:0CoA) [cytosol] + Diphosphate [cytosol]. Fatty-acid-CoA ligase (hexanoate transport via vectoral Co-A coupling), encoded by k141_50_161 or k141_56_32 or k141_58_153 or k141_62_136. MetaNetX MNXR99204.
- H2O + Hexanoyl-CoA (n-C6:0CoA) => Coenzyme A + H+ + Hexanoate (n-C6:0) in the cytosol. Fatty-acid-CoA thioesterase (hexanoate), no gene assigned. MetaNetX MNXR99139.
- ATP [cytosol] + Coenzyme A [cytosol] + H+ [periplasm] + Octanoate (n-C8:0) [periplasm] => AMP [cytosol] + H+ [cytosol] + Octanoyl-CoA (n-C8:0CoA) [cytosol] + Diphosphate [cytosol]. Fatty-acid-CoA ligase (octanoate transport via vectoral Co-A coupling), encoded by k141_50_161 or k141_56_32 or k141_58_153 or k141_62_136. Rhea 51824, 51825; MetaNetX MNXR99206.
- H2O + Octanoyl-CoA (n-C8:0CoA) => Coenzyme A + H+ + Octanoate (n-C8:0) in the cytosol. Fatty-acid-CoA thioesterase (octanoate), no gene assigned. Rhea 30143, 30144; MetaNetX MNXR99140.
- Acetyl-CoA + D-Glucosamine 1-phosphate => N-Acetyl-D-glucosamine 1-phosphate + Coenzyme A + H+ in the cytosol. Glucosamine-1-phosphate N-acetyltransferase (EC 2.3.1.157, 2.3.1.4), encoded by k141_36_7. MetaNetX MNXR99841.
- N-Acetyl-D-glucosamine 1-phosphate + H+ + UTP => Diphosphate + UDP-N-acetyl-D-glucosamine in the cytosol. UDP-N-acetylglucosamine diphosphorylase (EC 2.7.7.23), encoded by k141_36_7. MetaNetX MNXR105033.
- Phosphoenolpyruvate + UDP-N-acetyl-D-glucosamine => Phosphate + UDP-N-acetyl-3-O-(1-carboxyvinyl)-D-glucosamine in the cytosol. UDP-N-acetylglucosamine 1-carboxyvinyltransferase (EC 2.5.1.7), encoded by k141_39_99. Rhea 18681, 18682; KEGG R00660; MetaNetX MNXR105032.
- H+ + Nicotinamide adenine dinucleotide phosphate - reduced + UDP-N-acetyl-3-O-(1-carboxyvinyl)-D-glucosamine => Nicotinamide adenine dinucleotide phosphate + UDP-N-acetylmuramate in the cytosol. UDP-N-acetylenolpyruvoylglucosamine reductase (EC 1.3.1.98), encoded by k141_14_50. Rhea 12248, 12249; KEGG R03192; MetaNetX MNXR141027.
- L-Alanine + ATP + UDP-N-acetylmuramate => ADP + H+ + Phosphate + UDP-N-acetylmuramoyl-L-alanine in the cytosol. UDP-N-acetylmuramoyl-L-alanine synthetase (EC 6.3.2.8), encoded by k141_46_288. Rhea 23372, 23373; KEGG R03193; MetaNetX MNXR141024.
- ATP + D-Glutamate + UDP-N-acetylmuramoyl-L-alanine => ADP + H+ + Phosphate + UDP-N-acetylmuramoyl-L-alanyl-D-glutamate in the cytosol. UDP-N-acetylmuramoyl-L-alanyl-D-glutamate synthetase (EC 6.3.2.9), encoded by k141_46_61. Rhea 16429, 16430; KEGG R02783; MetaNetX MNXR105038.
- Meso-2,6-Diaminoheptanedioate + ATP + UDP-N-acetylmuramoyl-L-alanyl-D-glutamate => ADP + H+ + Phosphate + UDP-N-acetylmuramoyl-L-alanyl-D-gamma-glutamyl-meso-2,6-diaminopimelate in the cytosol. UDP-N-acetylmuramoyl-L-alanyl-D-glutamyl-meso-2,6-diaminopimelate synthetase (EC 6.3.2.13), encoded by k141_46_59. MetaNetX MNXR105013.
- D-Glucose 1-phosphate + H+ + UTP => Diphosphate + UDPglucose in the cytosol. UTP-glucose-1-phosphate uridylyltransferase (irreversible) (EC 2.7.7.64, 2.7.7.9), encoded by k141_57_1. Rhea 19889, 19890; KEGG R00289; MetaNetX MNXR143121.
- D-Fructose 6-phosphate + L-Glutamine => D-Glucosamine 6-phosphate + L-Glutamate in the cytosol. Glutamine-fructose-6-phosphate transaminase (EC 2.6.1.16), encoded by k141_58_208. MetaNetX MNXR100107.
- D-Glucosamine 1-phosphate <=> D-Glucosamine 6-phosphate in the cytosol. Phosphoglucosamine mutase (EC 5.4.2.10), encoded by k141_58_204 or k141_58_38. Rhea 23424, 23425; KEGG R02060; MetaNetX MNXR102526.
- D-Glutamate <=> L-Glutamate in the cytosol. Glutamate racemase (EC 5.1.1.3), encoded by k141_36_173. Rhea 12813, 12814; KEGG R00260; MetaNetX MNXR100288.
- GDP + H+ + D-Mannose 1-phosphate => GDP-D-mannose + Phosphate in the cytosol. Mannose-1-phosphate guanylyltransferase (GDP) (EC 2.7.7.22), encoded by k141_26_24 or k141_57_1. Rhea 12905, 12906; KEGG R00883; MetaNetX MNXR101376.
- H2O + 1D-myo-Inositol 1-phosphate => Myo-Inositol + Phosphate in the cytosol. Myo-inositol 1-phosphatase (EC 3.1.3.25), encoded by k141_15_34 or k141_58_207. Rhea 27670, 27671; KEGG R01185; MetaNetX MNXR101570.
- H2O + Undecaprenyl diphosphate => H+ + Phosphate + Undecaprenyl phosphate in the cytosol. Undecaprenyl-diphosphatase, encoded by k141_46_302 or k141_46_407. Rhea 17069, 17070; MetaNetX MNXR105042.
- H2O + Undecaprenyl diphosphate => H+ + Phosphate + Undecaprenyl phosphate in the extracellular space. Undecaprenyl-diphosphatase (periplasm), encoded by k141_46_302. Rhea 17069, 17070; MetaNetX MNXR105042.